blankName (saracardoso/Metabolic_Models): Acyl-CoA hydrolysis
Organism: Homo sapiens
62 reactions and 8 genes.

1. MAR00154, EC 3.1.2.2
   H2O + propanoyl-CoA => CoA + H+ + propanoate  (cytosol)
   Genes: ACOT7 or ACOT2 or ACOT9 or BAAT or ACOT4 or ACOT1 or ACOT6
   Evidence: PMID 11013297, 11013297 Closed in the default model.

2. MAR00189, EC 3.1.2.2
   H2O + lauroyl-CoA => CoA + H+ + lauric acid  (cytosol)
   Genes: ACOT7 or ACOT2 or BAAT or ACOT4 or ACOT1 or ACOT6 Closed in the default model.

3. MAR00193, EC 3.1.2.2
   H2O + tridecanoyl-CoA => CoA + H+ + tridecylic acid  (cytosol)
   Genes: ACOT7 or ACOT2 or BAAT or ACOT4 or ACOT1 or ACOT6 Closed in the default model.

4. MAR00197, EC 3.1.2.2
   H2O + myristoyl-CoA => CoA + H+ + myristic acid  (cytosol)
   Genes: ACOT7 or ACOT2 or BAAT or ACOT4 or ACOT1 or ACOT6 Closed in the default model.

5. MAR00201, EC 3.1.2.2
   (9E)-tetradecenoyl-CoA + H2O => (9E)-tetradecenoic acid + CoA + H+  (cytosol)
   Genes: ACOT7 or ACOT2 or BAAT or ACOT4 or ACOT1 or ACOT6 Closed in the default model.

6. MAR00206, EC 3.1.2.2
   (7Z)-tetradecenoyl-CoA + H2O => (7Z)-tetradecenoic acid + CoA + H+  (cytosol)
   Genes: ACOT7 or ACOT2 or BAAT or ACOT4 or ACOT1 or ACOT6 Closed in the default model.

7. MAR00210, EC 3.1.2.2
   5-tetradecenoyl-CoA + H2O => CoA + H+ + physeteric acid  (cytosol)
   Genes: ACOT7 or ACOT2 or BAAT or ACOT4 or ACOT1 or ACOT6

8. MAR00214, EC 3.1.2.2
   H2O + pentadecanoyl-CoA => CoA + H+ + pentadecylic acid  (cytosol)
   Genes: ACOT7 or ACOT2 or BAAT or ACOT4 or ACOT1 or ACOT6 Closed in the default model.

9. MAR00223, EC 3.1.2.2
   H2O + palmitoyl-CoA => CoA + H+ + palmitate  (cytosol)
   Genes: ACOT7 or ACOT2 or BAAT or ACOT4 or ACOT1 or ACOT6 Closed in the default model.

10. MAR00230, EC 3.1.2.2
   H2O + palmitoleoyl-CoA => CoA + H+ + palmitolate  (cytosol)
   Genes: ACOT7 or ACOT2 or BAAT or ACOT4 or ACOT1 or ACOT6 Closed in the default model.

11. MAR00234, EC 3.1.2.2
   7-hexadecenoyl-CoA + H2O => 7-palmitoleic acid + CoA + H+  (cytosol)
   Genes: ACOT7 or ACOT2 or BAAT or ACOT4 or ACOT1 or ACOT6 Closed in the default model.

12. MAR00238, EC 3.1.2.2
   H2O + heptadecanoyl-CoA => CoA + H+ + margaric acid  (cytosol)
   Genes: ACOT7 or ACOT2 or BAAT or ACOT4 or ACOT1 or ACOT6 Closed in the default model.

13. MAR00242, EC 3.1.2.2
   (10Z)-heptadecenoyl-CoA + H2O => (10Z)-heptadecenoic acid + CoA + H+  (cytosol)
   Genes: ACOT7 or ACOT2 or BAAT or ACOT4 or ACOT1 or ACOT6 Closed in the default model.

14. MAR00246, EC 3.1.2.2
   9-heptadecenoyl-CoA + H2O => 9-heptadecylenic acid + CoA + H+  (cytosol)
   Genes: ACOT7 or ACOT2 or BAAT or ACOT4 or ACOT1 or ACOT6 Closed in the default model.

15. MAR00250, EC 3.1.2.2
   H2O + stearoyl-CoA => CoA + H+ + stearate  (cytosol)
   Genes: ACOT7 or ACOT2 or BAAT or ACOT4 or ACOT1 or ACOT6
   Evidence: PMID 10092594, 9153233, 16103133, 16940157, 16103133, 16940157, 10578051, 16103133, 16940157, 16103133, 16940157, 16103133, 16940157, 16940157 Closed in the default model.

16. MAR00256, EC 3.1.2.2
   (13Z)-octadecenoyl-CoA + H2O => (13Z)-octadecenoic acid + CoA + H+  (cytosol)
   Genes: ACOT7 or ACOT2 or BAAT or ACOT4 or ACOT1 or ACOT6 Closed in the default model.

17. MAR00260, EC 3.1.2.2
   cis-vaccenoyl-CoA + H2O => cis-vaccenic acid + CoA + H+  (cytosol)
   Genes: ACOT7 or ACOT2 or BAAT or ACOT4 or ACOT1 or ACOT6 Closed in the default model.

18. MAR00264, EC 3.1.2.2
   H2O + oleoyl-CoA => CoA + H+ + oleate  (cytosol)
   Genes: ACOT7 or ACOT2 or BAAT or ACOT4 or ACOT1 or ACOT6 Closed in the default model.

19. MAR00268, EC 3.1.2.2
   (9E)-octadecenoyl-CoA + H2O => CoA + elaidate + H+  (cytosol)
   Genes: ACOT7 or ACOT2 or BAAT or ACOT4 or ACOT1 or ACOT6 Closed in the default model.

20. MAR00272, EC 3.1.2.2
   (7Z)-octadecenoyl-CoA + H2O => (7Z)-octadecenoic acid + CoA + H+  (cytosol)
   Genes: ACOT7 or ACOT2 or BAAT or ACOT4 or ACOT1 or ACOT6 Closed in the default model.

21. MAR00276, EC 3.1.2.2
   (6Z,9Z)-octadecadienoyl-CoA + H2O => (6Z,9Z)-octadecadienoic acid + CoA + H+  (cytosol)
   Genes: ACOT7 or ACOT2 or BAAT or ACOT4 or ACOT1 or ACOT6 Closed in the default model.

22. MAR00280, EC 3.1.2.2
   H2O + nonadecanoyl-CoA => CoA + H+ + nonadecylic acid  (cytosol)
   Genes: ACOT7 or ACOT2 or BAAT or ACOT4 or ACOT1 or ACOT6 Closed in the default model.

23. MAR00284, EC 3.1.2.2
   eicosanoyl-CoA + H2O => CoA + eicosanoate + H+  (cytosol)
   Genes: ACOT7 or ACOT2 or BAAT or ACOT4 or ACOT1 or ACOT6
   Evidence: PMID 10092594, 9153233, 16103133, 16940157, 16103133, 16940157, 10578051, 16103133, 16940157, 16103133, 16940157, 16103133, 16940157, 16940157

24. MAR00290, EC 3.1.2.2
   (13Z)-eicosenoyl-CoA + H2O => (13Z)-eicosenoic acid + CoA + H+  (cytosol)
   Genes: ACOT7 or ACOT2 or BAAT or ACOT4 or ACOT1 or ACOT6 Closed in the default model.

25. MAR00294, EC 3.1.2.2
   (11Z)-eicosenoyl-CoA + H2O => cis-gondoic acid + CoA + H+  (cytosol)
   Genes: ACOT7 or ACOT2 or BAAT or ACOT4 or ACOT1 or ACOT6 Closed in the default model.

26. MAR00298, EC 3.1.2.2
   9-eicosenoyl-CoA + H2O => 9-eicosenoic acid + CoA + H+  (cytosol)
   Genes: ACOT7 or ACOT2 or BAAT or ACOT4 or ACOT1 or ACOT6 Closed in the default model.

27. MAR00302, EC 3.1.2.2
   (8Z,11Z)-eicosadienoyl-CoA + H2O => 8,11-eicosadienoic acid + CoA + H+  (cytosol)
   Genes: ACOT7 or ACOT2 or BAAT or ACOT4 or ACOT1 or ACOT6 Closed in the default model.

28. MAR00306, EC 3.1.2.2
   (5Z,8Z,11Z)-eicosatrienoyl-CoA + H2O => CoA + H+ + mead acid  (cytosol)
   Genes: ACOT7 or ACOT2 or BAAT or ACOT4 or ACOT1 or ACOT6 Closed in the default model.

29. MAR00310, EC 3.1.2.2
   H2O + heneicosanoyl-CoA => CoA + H+ + henicosanoic acid  (cytosol)
   Genes: ACOT7 or ACOT2 or BAAT or ACOT4 or ACOT1 or ACOT6 Closed in the default model.

30. MAR00314, EC 3.1.2.2
   docosanoyl-CoA + H2O => behenic acid + CoA + H+  (cytosol)
   Genes: ACOT7 or ACOT2 or BAAT or ACOT4 or ACOT1 or ACOT6
   Evidence: PMID 10092594, 9153233, 16103133, 16940157, 16103133, 16940157, 10578051, 16103133, 16940157, 16103133, 16940157, 16103133, 16940157, 16940157 Closed in the default model.

31. MAR00320, EC 3.1.2.2
   (13Z)-docosenoyl-CoA + H2O => cis-erucic acid + CoA + H+  (cytosol)
   Genes: ACOT7 or ACOT2 or BAAT or ACOT4 or ACOT1 or ACOT6 Closed in the default model.

32. MAR00324, EC 3.1.2.2
   (11Z)-docosenoyl-CoA + H2O => cis-cetoleic acid + CoA + H+  (cytosol)
   Genes: ACOT7 or ACOT2 or BAAT or ACOT4 or ACOT1 or ACOT6 Closed in the default model.

33. MAR00328, EC 3.1.2.2
   H2O + tricosanoyl-CoA => CoA + H+ + tricosanoic acid  (cytosol)
   Genes: ACOT7 or ACOT2 or BAAT or ACOT4 or ACOT1 or ACOT6 Closed in the default model.

34. MAR00332, EC 3.1.2.2
   H2O + tetracosanoyl-CoA => CoA + H+ + lignocerate  (cytosol)
   Genes: ACOT7 or ACOT2 or BAAT or ACOT4 or ACOT1 or ACOT6
   Evidence: PMID 10092594, 9153233, 16103133, 16940157, 16103133, 16940157, 10578051, 16103133, 16940157, 16103133, 16940157, 16103133, 16940157, 16940157 Closed in the default model.

35. MAR00338, EC 3.1.2.2
   (15Z)-tetracosenoyl-CoA + H2O => CoA + H+ + nervonic acid  (cytosol)
   Genes: ACOT7 or ACOT2 or BAAT or ACOT4 or ACOT1 or ACOT6 Closed in the default model.

36. MAR00342, EC 3.1.2.2
   H2O + hexacosanoyl-CoA => cerotic acid + CoA + H+  (cytosol)
   Genes: ACOT7 or ACOT2 or BAAT or ACOT4 or ACOT1 or ACOT6 Closed in the default model.

37. MAR00346, EC 3.1.2.2
   H2O + hexacosenoyl-CoA => CoA + H+ + ximenic acid  (cytosol)
   Genes: ACOT7 or ACOT2 or BAAT or ACOT4 or ACOT1 or ACOT6 Closed in the default model.

38. MAR00350, EC 3.1.2.2
   H2O + linolenoyl-CoA => CoA + H+ + linolenate  (cytosol)
   Genes: ACOT7 or ACOT2 or BAAT or ACOT4 or ACOT1 or ACOT6 Closed in the default model.

39. MAR00354, EC 3.1.2.2
   (6Z,9Z,12Z,15Z)-octadecatetraenoyl-CoA + H2O => CoA + H+ + stearidonic acid  (cytosol)
   Genes: ACOT7 or ACOT2 or BAAT or ACOT4 or ACOT1 or ACOT6 Closed in the default model.

40. MAR00358, EC 3.1.2.2
   (8Z,11Z,14Z,17Z)-eicosatetraenoyl-CoA + H2O => CoA + H+ + omega-3-arachidonic acid  (cytosol)
   Genes: ACOT7 or ACOT2 or BAAT or ACOT4 or ACOT1 or ACOT6 Closed in the default model.

41. MAR00362, EC 3.1.2.2
   (5Z,8Z,11Z,14Z,17Z)-eicosapentaenoyl-CoA + H2O => CoA + EPA + H+  (cytosol)
   Genes: ACOT7 or ACOT2 or BAAT or ACOT4 or ACOT1 or ACOT6 Closed in the default model.

42. MAR00366, EC 3.1.2.2
   (7Z,10Z,13Z,16Z,19Z)-docosapentaenoyl-CoA + H2O => CoA + DPA + H+  (cytosol)
   Genes: ACOT7 or ACOT2 or BAAT or ACOT4 or ACOT1 or ACOT6 Closed in the default model.

43. MAR00370, EC 3.1.2.2
   (9Z,12Z,15Z,18Z,21Z)-tetracosapentaenoyl-CoA + H2O => (9Z,12Z,15Z,18Z,21Z)-TPA + CoA + H+  (cytosol)
   Genes: ACOT7 or ACOT2 or BAAT or ACOT4 or ACOT1 or ACOT6 Closed in the default model.

44. MAR00374, EC 3.1.2.2
   (6Z,9Z,12Z,15Z,18Z,21Z)-tetracosahexaenoyl-CoA + H2O => (6Z,9Z,12Z,15Z,18Z,21Z)-THA + CoA + H+  (cytosol)
   Genes: ACOT7 or ACOT2 or BAAT or ACOT4 or ACOT1 or ACOT6 Closed in the default model.

45. MAR00378, EC 3.1.2.2
   (4Z,7Z,10Z,13Z,16Z,19Z)-docosahexaenoyl-CoA + H2O => CoA + DHA + H+  (cytosol)
   Genes: ACOT7 or ACOT2 or BAAT or ACOT4 or ACOT1 or ACOT6 Closed in the default model.

46. MAR00382, EC 3.1.2.2
   (11Z,14Z,17Z)-eicosatrienoyl-CoA + H2O => (11Z,14Z,17Z)-eicosatrienoic acid + CoA + H+  (cytosol)
   Genes: ACOT7 or ACOT2 or BAAT or ACOT4 or ACOT1 or ACOT6 Closed in the default model.

47. MAR00386, EC 3.1.2.2
   13,16,19-docosatrienoyl-CoA + H2O => 13,16,19-docosatrienoic acid + CoA + H+  (cytosol)
   Genes: ACOT7 or ACOT2 or BAAT or ACOT4 or ACOT1 or ACOT6 Closed in the default model.

48. MAR00390, EC 3.1.2.2
   10,13,16,19-docosatetraenoyl-CoA + H2O => 10,13,16,19-docosatetraenoic acid + CoA + H+  (cytosol)
   Genes: ACOT7 or ACOT2 or BAAT or ACOT4 or ACOT1 or ACOT6 Closed in the default model.

49. MAR00394, EC 3.1.2.2
   12,15,18,21-tetracosatetraenoyl-CoA + H2O => 12,15,18,21-tetracosatetraenoic acid + CoA + H+  (cytosol)
   Genes: ACOT7 or ACOT2 or BAAT or ACOT4 or ACOT1 or ACOT6 Closed in the default model.

50. MAR00398, EC 3.1.2.2
   H2O + linoleoyl-CoA => CoA + H+ + linoleate  (cytosol)
   Genes: ACOT7 or ACOT2 or BAAT or ACOT4 or ACOT1 or ACOT6 Closed in the default model.

51. MAR00402, EC 3.1.2.2
   gamma-linolenoyl-CoA + H2O => CoA + gamma-linolenate + H+  (cytosol)
   Genes: ACOT7 or ACOT2 or BAAT or ACOT4 or ACOT1 or ACOT6 Closed in the default model.

52. MAR00406, EC 3.1.2.2
   dihomo-gamma-linolenoyl-CoA + H2O => CoA + dihomo-gamma-linolenate + H+  (cytosol)
   Genes: ACOT7 or ACOT2 or BAAT or ACOT4 or ACOT1 or ACOT6 Closed in the default model.

53. MAR00410, EC 3.1.2.2
   arachidonyl-CoA + H2O => arachidonate + CoA + H+  (cytosol)
   Genes: ACOT7 or ACOT2 or BAAT or ACOT4 or ACOT1 or ACOT6 Closed in the default model.

54. MAR00414, EC 3.1.2.2
   (7Z,10Z,13Z,16Z)-docosatetraenoyl-CoA + H2O => adrenic acid + CoA + H+  (cytosol)
   Genes: ACOT7 or ACOT2 or BAAT or ACOT4 or ACOT1 or ACOT6 Closed in the default model.

55. MAR00418, EC 3.1.2.2
   (9Z,12Z,15Z,18Z)-tetracosatetraenoyl-CoA + H2O => (9Z,12Z,15Z,18Z)-TTA + CoA + H+  (cytosol)
   Genes: ACOT7 or ACOT2 or BAAT or ACOT4 or ACOT1 or ACOT6 Closed in the default model.

56. MAR00422, EC 3.1.2.2
   (6Z,9Z,12Z,15Z,18Z)-tetracosapentaenoyl-CoA + H2O => (6Z,9Z,12Z,15Z,18Z)-TPA + CoA + H+  (cytosol)
   Genes: ACOT7 or ACOT2 or BAAT or ACOT4 or ACOT1 or ACOT6 Closed in the default model.

57. MAR00426, EC 3.1.2.2
   (4Z,7Z,10Z,13Z,16Z)-docosapentaenoyl-CoA + H2O => (4Z,7Z,10Z,13Z,16Z)-DPA + CoA + H+  (cytosol)
   Genes: ACOT7 or ACOT2 or BAAT or ACOT4 or ACOT1 or ACOT6 Closed in the default model.

58. MAR00430, EC 3.1.2.2
   (11Z,14Z)-eicosadienoyl-CoA + H2O => (11Z,14Z)-eicosadienoic acid + CoA + H+  (cytosol)
   Genes: ACOT7 or ACOT2 or BAAT or ACOT4 or ACOT1 or ACOT6 Closed in the default model.

59. MAR00434, EC 3.1.2.2
   (13Z,16Z)-docosadienoyl-CoA + H2O => (13Z,16Z)-docosadienoic acid + CoA + H+  (cytosol)
   Genes: ACOT7 or ACOT2 or BAAT or ACOT4 or ACOT1 or ACOT6 Closed in the default model.

60. MAR00438, EC 3.1.2.2
   10,13,16-docosatrienoyl-CoA + H2O => 10,13,16-docosatriynoic acid + CoA + H+  (cytosol)
   Genes: ACOT7 or ACOT2 or BAAT or ACOT4 or ACOT1 or ACOT6 Closed in the default model.

61. MAR03475, EC 3.1.2.27
   acetyl-CoA + H2O => acetate + CoA + H+  (peroxisome)
   Genes: ACOT8
   Evidence: PMID 10092594, 16756494

62. MAR03477
   formyl-CoA + H2O => CoA + formate + H+  (cytosol)
   Evidence: PMID 9166898